Bacillus subtilis subsp. subtilis str. 168 SEED model (ModelSEED/ProjectNotebooks): Folate biosynthesis
Organism: Bacillus subtilis subsp. subtilis str. 168
8 reactions and 10 genes.
The model file names no subsystems; reactions are grouped by the subsystem or pathway that their identifiers have in BiGG, VMH, KEGG or MetaCyc, so a group may be only a fragment of its pathway.

reaction | equation | compartment | EC | gene rule | PMID
rxn01257: chorismate:L-glutamine aminotransferase | L-Glutamine + Chorismate -> L-Glutamate + ADC | cytosol | 2.6.1.85 | peg.75 and peg.74 | -
rxn01603: 7,8-dihydropteroate:L-glutamate ligase (ADP-forming) | ATP + L-Glutamate + Dihydropteroate -> ADP + Phosphate + H+ + Dihydrofolate | cytosol | 6.3.2.12 | peg.2811 | -
rxn03841: 4-amino-4-deoxychorismate pyruvate-lyase | ADC -> Pyruvate + H+ + ABEE | cytosol | 4.1.3.38 | peg.76 | -
rxn02201: 2-Amino-4-hydroxy-6-hydroxymethyl-7,8-dihydropteridine- | ABEE + 2-Amino-4-hydroxy-6-hydroxymethyl-7-8-dihydropteridinediphosphate -> PPi + Dihydropteroate | cytosol | 2.5.1.15 | peg.77 | -
rxn02986: 2-Amino-4-hydroxy-6-(erythro-1,2,3-trihydroxypropyl) | 7,8-Dihydroneopterin 3'-triphosphate -> H+ + Triphosphate + 6-Pyruvoyltetrahydropterin | cytosol | 4.2.3.12 | peg.1375 | -
rxn03167: 2-Amino-4-hydroxy-6-(erythro-1,2,3-trihydroxypropyl) | 3 H2O + 7,8-Dihydroneopterin 3'-triphosphate -> 3 Phosphate + 3 H+ + Dihydroneopterin | cytosol | 3.1.3.1 | (peg.574) or (peg.941) | -
rxn02504: 2-Amino-4-hydroxy-6-(D-erythro-1,2,3-trihydroxypropyl)-7,8- | Dihydroneopterin -> Glycolaldehyde + 6-hydroxymethyl dihydropterin | cytosol | 4.1.2.25 | peg.78 | -
rxn02503: ATP:2-amino-4-hydroxy-6-hydroxymethyl-7,8-dihydropteridine | ATP + 6-hydroxymethyl dihydropterin -> AMP + 2-Amino-4-hydroxy-6-hydroxymethyl-7-8-dihydropteridinediphosphate | cytosol | 2.7.6.3 | peg.79 | -